One subsystem of Path2Models BMID000000142633, a genome-scale metabolic model of Mannheimia haemolytica USDA-ARS-USMARC-185: 14 reactions and 12 genes.
The model assigns no subsystems; reactions are grouped by the KEGG pathway of their KEGG reaction, so a group may be only a fragment of its pathway. Arrows are two-way because the pipeline did not curate directions.

1. ATP:L-aspartate 4-phosphotransferase, EC 2.7.2.4
   ATP + L-aspartate(1-) <-> 4-phosphonato-L-aspartic acid(2-) + ADP  (intracellular)
   Genes: D648_13650 or D648_18380

2. L-Aspartate-4-semialdehyde:NADP+ oxidoreductase (phosphorylating), EC 1.2.1.11
   H(+) + 4-phosphonato-L-aspartic acid(2-) + NADPH <-> L-aspartate 4-semialdehyde + NADP(+) + phosphate  (intracellular)
   Genes: D648_10350

3. L-Homoserine:NAD+ oxidoreductase, EC 1.1.1.3
   H(+) + NADH(2-) + L-aspartate 4-semialdehyde <-> L-homoserine zwitterion + NAD(+)  (intracellular)
   Genes: D648_18380

4. L-homoserine:NADP+ oxidoreductase, EC 1.1.1.3
   H(+) + L-aspartate 4-semialdehyde + NADPH <-> L-homoserine zwitterion + NADP(+)  (intracellular)
   Genes: D648_18380

5. 2,3,4,5-Tetrahydrodipicolinate:NADP+ oxidoreductase, EC 1.3.1.26
   H(+) + NADPH + (S)-2,3-dihydrodipicolinate <-> (S)-2,3,4,5-tetrahydrodipicolinate(2-) + NADP(+)  (intracellular)
   Genes: D648_13070

6. 2,3,4,5-Tetrahydrodipicolinate:NAD+ oxidoreductase, EC 1.3.1.26
   H(+) + NADH(2-) + (S)-2,3-dihydrodipicolinate <-> (S)-2,3,4,5-tetrahydrodipicolinate(2-) + NAD(+)  (intracellular)
   Genes: D648_13070

7. Succinyl-CoA:2,3,4,5-tetrahydropyridine-2,6-dicarboxylate N-succinyltransferase, EC 2.3.1.117
   H2O + (S)-2,3,4,5-tetrahydrodipicolinate(2-) + succinyl-CoA(5-) <-> CoA + L-2-succinylamino-6-oxoheptanedioate(3-)  (intracellular)
   Genes: D648_2670

8. N-Succinyl-L-2,6-diaminoheptanedioate:2-oxoglutarate amino-transferase, EC 2.6.1.17
   L-2-succinylamino-6-oxoheptanedioate(3-) + L-glutamate <-> N-(3-carboxylatopropionyl)-LL-2,6-diaminopimelate(2-) + 2-oxoglutarate  (intracellular)
   Genes: D648_17920

9. N-Succinyl-LL-2,6-diaminoheptanedioate amidohydrolase, EC 3.5.1.18
   succinate(2-) + (2S,6S)-2,6-diaminopimelic acid dizwitterion <-> N-(3-carboxylatopropionyl)-LL-2,6-diaminopimelate(2-) + H2O  (intracellular)
   Genes: D648_22840

10. L-aspartate-4-semialdehyde hydro-lyase [adding pyruvate and cyclizing; (2S,4S)-4-hydroxy-2,3,4,5-tetrahydrodipicolinate-forming], EC 4.3.3.-, 4.3.3.7
   pyruvate + L-aspartate 4-semialdehyde <-> H(+) + H2O + (4S)-4-hydroxy-2,3,4,5-tetrahydro-(2S)-dipicolinate  (intracellular)
   Genes: D648_7710

11. UDP-N-acetylmuramoyl-L-alanyl-D-glutamyl-meso-2,6-diaminoheptanedioate:D-alanyl-D-alanine ligase(ADP-forming), EC 6.3.2.10, 6.3.2.15
   H(+) + UDP-N-acetylmuramoyl-L-alanyl-D-glutamyl-6-carboxy-L-lysyl-D-alanyl-D-alanine + ADP + phosphate <-> UDP-N-acetylmuramoyl-L-alanyl-D-gamma-glutamyl-meso-2,6-diaminoheptanedioate(4-) + ATP + D-alanyl-D-alanine  (intracellular)
   Genes: D648_21150

12. UDP-N-acetylmuramoyl-L-alanyl-D-glutamate:(L)-meso-2,6-diaminoheptanedioate gamma-ligase (ADP-forming), EC 6.3.2.13
   H(+) + UDP-N-acetylmuramoyl-L-alanyl-D-gamma-glutamyl-meso-2,6-diaminoheptanedioate(4-) + ADP + phosphate <-> ATP + meso-2,6-diaminopimelic acid dizwitterion + UDP-N-acetylmuramoyl-L-alanyl-D-glutamate(4-)  (intracellular)
   Genes: D648_21140

13. LL-2,6-Diaminoheptanedioate 2-epimerase, EC 5.1.1.7
   (2S,6S)-2,6-diaminopimelic acid dizwitterion <-> meso-2,6-diaminopimelic acid dizwitterion  (intracellular)
   Genes: D648_1430

14. meso-2,6-diaminoheptanedioate carboxy-lyase (L-lysine-forming), EC 4.1.1.20
   H(+) + meso-2,6-diaminopimelic acid dizwitterion <-> CO(2) + L-lysinium(1+)  (intracellular)
   Genes: D648_24630

Genes: D648_13650, D648_18380, D648_10350, D648_21150, D648_7710, D648_13070, D648_2670, D648_17920, D648_22840, D648_1430, D648_24630, D648_21140

Subsystem: Lysine biosynthesis